Organism: Roseburia hominis A2-183
Category: Metabolite Pathway / Metabolic
Propagated by homology from SMP0000853

## Description
The biosynthesis of glutathione starts with the introduction of L-glutamic acid through either a glutamate:sodium symporter, glutamate / aspartate : H+ symporter GltP or a glutamate / aspartate ABC transporter. Once in the cytoplasm, L-glutamice acid reacts with L-cysteine through an ATP glutamate-cysteine ligase resulting in gamma-glutamylcysteine. This compound reacts which Glycine through an ATP driven glutathione synthetase thus catabolizing Glutathione. This compound is metabolized through a spontaneous reaction with an oxidized glutaredoxin resulting in a reduced glutaredoxin and an oxidized glutathione. This compound is reduced by a NADPH glutathione reductase resulting in a glutathione. Glutathione can then be degraded into various different glutathione containing compounds by reacting with a napthalene or Bromobenzene-2,3-oxide through a glutathione S-transferase.

Pathway: Glutathione Metabolism (SMP0402030)